AGORA2 Streptococcus pneumoniae PCS8106, a genome-scale metabolic model of Streptococcus pneumoniae PCS8106: subsystems with one or two reactions

1. 4-oxalocrotonate tautomerase, EC 5.3.2.6
   2-Hydroxymuconate <-> 4-Oxalocrotonate  (cytosol)
   Genes: PCS8106_RS08820
Subsystem: Benzoate degradation

1. acetolactate decarboxylase, EC 4.1.1.5
   (S)-2-Acetolactate + proton -> (R)-Acetoin + Carbon dioxide  (cytosol)
   Genes: PCS8106_RS04815
2. acetoin dehydrogenase complex, EC 2.3.1.190
   (R)-Acetoin + Coenzyme A + Nicotinamide adenine dinucleotide <-> Acetaldehyde + Acetyl-CoA + proton + Nicotinamide adenine dinucleotide - reduced  (cytosol)
   Genes: PCS8106_RS14605 and PCS8106_RS14600 and PCS8106_RS14610 and PCS8106_RS14615
Subsystem: Butanoate metabolism

1. Acetyl Coenzyme A Acp Transacylase, EC 2.3.1.38
   acyl carrier protein + Acetyl-CoA <-> Acetyl-ACP + Coenzyme A  (cytosol)
   Genes: PCS8106_RS13145 and PCS8106_RS13120
2. Malonyl Coenzyme A-Acp Transacylase, EC 2.3.1.85
   acyl carrier protein + Malonyl-CoA <-> Coenzyme A + Malonyl-[acyl-carrier protein]  (cytosol)
   Genes: PCS8106_RS13130
Subsystem: Fatty acid oxidation

1. L-ascorbate 6-phosphate lactonase, EC 3.1.1.-
   L-ascorbate-6-phosphate + Water -> 3-keto-L-gulonate-6-phosphate + proton  (cytosol)
   Genes: PCS8106_RS07945
Subsystem: Ascorbate and aldarate metabolism

1. biotin-carboxyl-carrier-protein:carbon-dioxide ligase (ADP-forming)
   Holocarboxylase (biotin covalent bound to Lys residue of apoC) + ATP + Bicarbonate -> ADP + Carboxybiotin-carboxyl-carrier protein + proton + hydrogenphosphate  (cytosol)
   Genes: PCS8106_RS13105 and PCS8106_RS10300 and unknown gene and PCS8106_RS13115
Subsystem: Biotin metabolism

1. fumarate reductase, EC 1.3.99.1
   2-Demethylmenaquinol 8 + Fumarate -> 2-Demethylmenaquinone 8 + Succinate  (cytosol)
2. fumarate reductase, EC 1.3.99.1
   Fumarate + Ubiquinol-8 -> Ubiquinone-8 + Succinate  (cytosol)
Subsystem: Citric acid cycle

1. Glucose-1-Phosphate Thymidylyltransferase, EC 2.7.7.24
   dTTP + D-Glucose 1-phosphate + proton -> dTDP-glucose(2-) + Diphosphate  (cytosol)
   Genes: PCS8106_RS13425
2. DTDPglucose 4, 6-Dehydratase, EC 4.2.1.46
   dTDP-glucose(2-) -> dTDP-4-dehydro-6-deoxy-alpha-D-glucose(2-) + Water  (cytosol)
   Genes: PCS8106_RS10515 or PCS8106_RS13415
Subsystem: Nucleotide sugar metabolism

1. Glucosyltransferase IV, reversible, EC 2.4.1.-
   hydrogenphosphate + Sucrose <-> D-Fructose + D-Glucose 1-phosphate  (cytosol)
   Genes: PCS8106_RS10265
Subsystem: Lipopolysaccharide biosynthesis

1. glutamyl-tRNA reductase, EC 1.2.1.70
   L-Glutamyl-tRNA(Glu) + proton + Nicotinamide adenine dinucleotide phosphate - reduced -> L-Glutamate 1-semialdehyde + Nicotinamide adenine dinucleotide phosphate + tRNA (Glu)  (cytosol)
2. Glutamyl-tRNA synthetase, EC 6.1.1.17
   ATP + L-glutamate + tRNA (Glu) -> AMP + L-Glutamyl-tRNA(Glu) + Diphosphate  (cytosol)
   Genes: PCS8106_RS13915
Subsystem: tRNA Charging

1. Carboxylic Acid Dissociation, EC 4.2.1.1
   Carbon dioxide + Water <-> proton + Bicarbonate  (cytosol)
   Genes: PCS8106_RS07520
Subsystem: Miscellaneous

1. isochorismatase, EC 3.3.2.1
   Water + Isochorismate -> 2,3-Dihydro-2,3-dihydroxybenzoate + Pyruvate  (cytosol)
   Genes: PCS8106_RS11275
Subsystem: Biosynthesis of siderophore group nonribosomal peptides

1. Phosphoglycolate Phosphatase, EC 3.1.3.18
   2-phosphonatoglycolate(3-) + Water -> glycolate + hydrogenphosphate  (cytosol)
   Genes: PCS8106_RS06810
Subsystem: Glyoxylate and dicarboxylate metabolism

1. Inorganic Diphosphatase, EC 3.6.1.1
   Water + Diphosphate -> proton + 2 hydrogenphosphate  (cytosol)
   Genes: PCS8106_RS12650
Subsystem: Oxidative phosphorylation

1. RE1944, EC 2.3.1.65
   ATP + Lipoate <-> lipoyl-AMP(1-) + Diphosphate  (cytosol)
   Genes: PCS8106_RS14620
Subsystem: Lipoate metabolism

1. Superoxide Dismutase, EC 1.15.1.1
   2 proton + 2 superoxide -> Hydrogen peroxide + O2  (cytosol)
   Genes: PCS8106_RS11430
2. hydrogen peroxide reductase (thioredoxin), EC 1.11.1.7
   Hydrogen peroxide + Reduced thioredoxin -> 2 Water + Oxidized thioredoxin  (cytosol)
   Genes: PCS8106_RS10645
Subsystem: ROS detoxification

1. Peptide-methionine thioredoxin-disulfide S-oxidoreductase
   Water + Peptide-L-methionine + Oxidized thioredoxin <-> Peptide-L-methionine (R)-S-oxide + Reduced thioredoxin  (cytosol)
   Genes: PCS8106_RS04175 or PCS8106_RS04975
Subsystem: Others

1. Thioredoxin reductase (EC 1.8.1.9)
   proton + Nicotinamide adenine dinucleotide phosphate - reduced + Oxidized thioredoxin <-> Nicotinamide adenine dinucleotide phosphate + Reduced thioredoxin  (cytosol)
   Genes: PCS8106_RS12945 or PCS8106_RS12480
Subsystem: Sulfur metabolism

1. D-Xylulose-5-phosphate:formaldehyde glycolaldehydetransferase
   formaldehyde + D-xylulose 5-phosphate(2-) <-> glycerone + Glyceraldehyde 3-phosphate  (cytosol)
Subsystem: Methane metabolism

1. ATP:(R)-Glycerate 3-Phosphotransferase Ec:2.7.1.31
   ATP + D-glycerate -> 3-Phospho-D-glycerate + ADP + proton  (cytosol)
   Genes: PCS8106_RS11335 or PCS8106_RS10080 or PCS8106_RS12045 or PCS8106_RS10040
Subsystem: Unassigned